One subsystem of EMBL GEMs Wolbachia endosymbiont of Cimex lectularius wCle, a genome-scale metabolic model of Wolbachia endosymbiont of Cimex lectularius wCle: 26 reactions and 4 genes.
The model file names no subsystems; reactions are grouped by the subsystem or pathway that their identifiers have in BiGG, VMH, KEGG or MetaCyc, so a group may be only a fragment of its pathway.

1. Acetaldehyde reversible transport
   Acetaldehyde [extracellular space] ⇌ Acetaldehyde [cytosol]
   Genes: none (spontaneous)

2. Acetate reversible transport via proton symport
   Acetate [extracellular space] + H+ [extracellular space] ⇌ Acetate [cytosol] + H+ [cytosol]

3. L alanine reversible transport via proton symport
   L-Alanine [extracellular space] + H+ [extracellular space] ⇌ L-Alanine [cytosol] + H+ [cytosol]
   Genes: WP_041045706.1

4. Alanine-Sodium symporter
   L-Alanine [extracellular space] + Sodium [extracellular space] → L-Alanine [cytosol] + Sodium [cytosol]
   Genes: WP_041045706.1

5. D arabinose reversible transport
   D Arabinose [extracellular space] ⇌ D Arabinose [cytosol]

6. ARGtiDF
   L-Arginine [extracellular space] ⇌ L-Arginine [cytosol]

7. Benzoate transport (diffusion)
   Benzoate [extracellular space] ⇌ Benzoate [cytosol]
   Genes: none (spontaneous)

8. CO2 transporter via diffusion
   CO2 [extracellular space] ⇌ CO2 [cytosol]
   Genes: none (spontaneous)

9. D lactate transport via proton symport
   H+ [extracellular space] + D-Lactate [extracellular space] ⇌ H+ [cytosol] + D-Lactate [cytosol]

10. Formate transport via diffusion
   Formate [extracellular space] ⇌ Formate [cytosol]

11. Glycine reversible transport via proton symport
   Glycine [extracellular space] + H+ [extracellular space] ⇌ Glycine [cytosol] + H+ [cytosol]
   Genes: WP_041045706.1

12. H2O transport via diffusion
   H2O [extracellular space] ⇌ H2O [cytosol]
   Genes: none (spontaneous)

13. H2St
   Hydrogen sulfide [extracellular space] ⇌ Hydrogen sulfide [cytosol]
   Genes: none (spontaneous)

14. Potassium reversible transport  via proton symport
   H+ [extracellular space] + Potassium [extracellular space] → H+ [cytosol] + Potassium [cytosol]

15. LYStiDF
   L-Lysine [extracellular space] ⇌ L-Lysine [cytosol]

16. Methanol diffusion
   Methanol [extracellular space] ⇌ Methanol [cytosol]

17. L methionine reversible transport via proton symport
   H+ [extracellular space] + L-Methionine [extracellular space] ⇌ H+ [cytosol] + L-Methionine [cytosol]

18. Sodium proton antiporter  HNA is 11
   Sodium [cytosol] + H+ [extracellular space] → H+ [cytosol] + Sodium [extracellular space]
   Genes: WP_041046083.1 or WP_041046316.1

19. Ammonia reversible transport
   Ammonium [extracellular space] ⇌ Ammonium [cytosol]
   Genes: none (spontaneous)

20. NMN permease
   NMN [extracellular space] → NMN [cytosol]

21. O2 transport  diffusion
   O2 [extracellular space] ⇌ O2 [cytosol]
   Genes: none (spontaneous)

22. L proline reversible transport via proton symport
   H+ [extracellular space] + L-Proline [extracellular space] ⇌ H+ [cytosol] + L-Proline [cytosol]
   Genes: WP_041045876.1

23. Putrescine/ornithine antiporter
   Ornithine [cytosol] + Putrescine [extracellular space] ⇌ Putrescine [cytosol] + Ornithine [extracellular space]

24. Succinate transport out via proton antiport
   Succinate [cytosol] + H+ [extracellular space] → H+ [cytosol] + Succinate [extracellular space]

25. Thiamine transport in via proton symport
   H+ [extracellular space] + Thiamin [extracellular space] → H+ [cytosol] + Thiamin [cytosol]

26. Xanthosine transport in via proton symport
   H+ [extracellular space] + Xanthosine [extracellular space] ⇌ H+ [cytosol] + Xanthosine [cytosol]

Subsystem: Transport, extracellular